One subsystem of RA9 (SystemsBioinformatics/pub-data), a genome-scale metabolic model of Pseudomonas putida KT2440: 7 reactions and 5 genes.

reaction | equation | compartment | EC | gene rule | PMID
dTDP kinase | ATP + dTDP -> ADP + dTTP | system | 2.7.4.6 | PP_0849 | -
dUDP kinase | ATP + dUDP -> ADP + dUTP | system | 2.7.4.6 | PP_0849 | -
deoxyuridine 5'-triphosphate nucleotidohydrolase;dUTPase;dUTP pyrophosphohydrolase;deoxyuridine triphosphatase;dUTP diphosphatase | dUTP + H2O -> dUMP + diphosphate + H+ | system | 3.6.1.23, 3.6.1.9 | PP_5286 | -
thymidylate synthase;dTMP synthase;5,10-methylenetetrahydrofolate:dUMP C-methyltransferase | dUMP + (-)CH2H4folate -> DIHYDROFOLATE-GLU-N + dTMP | system | 2.1.1.45 | PP_5141 | -
CDP reductase | CDP + Red-Thioredoxin -> dCDP + Ox-Thioredoxin + H2O | system | 1.17.4.1 | PP_1179 | -
dCDP kinase | ATP + dCDP -> ADP + dCTP | system | 2.7.4.6 | PP_0849 | -
dCTP deaminase | dCTP + H+ + H2O -> ammonium + dUTP | system | 3.5.4.13 | PP_1100 | -

Genes: PP_0849, PP_1179, PP_5286, PP_5141, PP_1100

Subsystem: superpathway of pyrimidine deoxyribonucleotides de novo biosynthesis (E. coli)